Tryptophan metabolism in Lactobacillus delbrueckii subsp bulgaricus 2038
Subsystem of AGORA2 Lactobacillus delbrueckii subsp bulgaricus 2038, a genome-scale metabolic model of Lactobacillus delbrueckii subsp bulgaricus 2038, version 2.01. It holds 6 reactions and 6 genes.
Reactions are grouped by the subsystem they have in other AGORA2 strains.

1. 5-Hydroxy-L-Tryptophan Decarboxy-Lyase (5HLTDL), EC 4.1.1.28
   5-hydroxy-L-tryptophan + proton → Carbon dioxide + Serotonin  (cytoplasm)
   Genes: LBU_RS02095 or WP_014564655.1

2. 5-Hydroxykynurenamine Decarboxy-Lyase (5HXKYNDCL), EC 4.1.1.28
   5-hydroxykynurenine + proton → 5-Hydroxykynurenamine + Carbon dioxide  (cytoplasm)
   Genes: LBU_RS02095 or WP_014564655.1

3. Acetyl Coenzyme A C-Acetyltransferase (ACACT1r), EC 2.3.1.9
   2 Acetyl-CoA ⇌ Acetoacetyl-CoA + Coenzyme A  (cytoplasm)
   Genes: WP_014564823.1 or LBU_RS03795 or LBU_RS03795

4. 5-(2-Formylethyl)-4,6-dihydroxypicolinate: NADP+ Oxidoreductase (FEDHPNTOR)
   5-(beta-Formylethyl)-4,6-dihydroxypicolinate + Water + Nicotinamide adenine dinucleotide phosphate ⇌ 5-(beta-Carboxyethyl)-4,6-dihydroxypicolinate + 2 proton + Nicotinamide adenine dinucleotide phosphate - reduced  (cytoplasm)
   Genes: LBU_RS06195 or WP_003613743.1

5. 5-(2-Formylethyl)-4,6-dihydroxypicolinate: NAD+ Oxidoreductase (FEDHPOR)
   5-(beta-Formylethyl)-4,6-dihydroxypicolinate + Water + Nicotinamide adenine dinucleotide ⇌ 5-(beta-Carboxyethyl)-4,6-dihydroxypicolinate + 2 proton + Nicotinamide adenine dinucleotide - reduced  (cytoplasm)
   Genes: WP_003613743.1 or LBU_RS06195

6. L-Tryptophan Decarboxy-Lyase (LTDCL), EC 4.1.1.28
   proton + L-tryptophan → Carbon dioxide + Tryptamine  (cytoplasm)
   Genes: WP_014564655.1 or LBU_RS02095